One subsystem of Gut microbiome atlas model msp_0206, a genome-scale metabolic model of Butyrivibrio crossotus (metagenomic species pangenome msp_0206): 11 reactions.
The model file names no subsystems; reactions are grouped by the subsystem or pathway that their identifiers have in BiGG, VMH, KEGG or MetaCyc, so a group may be only a fragment of its pathway.

reaction | equation | compartment | EC | gene rule | PMID
sn-Glycerol-3-phosphate:NAD+ 2-oxidoreductase | NADH + H+ + Glycerone-phosphate => NAD + Glycerol-3-phosphate | cytosol | 1.1.1.8, 1.1.1.94, 1.1.1.261 | - | -
CDPdiacylglycerol:sn-glycerol-3-phosphate 3-phosphatidyltransferase | Glycerol-3-phosphate + CDP-diacylglycerol => CMP + Phosphatidylglycerophosphate | cytosol | 2.7.8.5 | - | -
sn-Glycerol-3-phosphate:NADP+ 2-oxidoreductase | NADPH + H+ + Glycerone-phosphate => NADP + Glycerol-3-phosphate | cytosol | 1.1.1.261, 1.1.1.94 | - | -
sn-Glycero-3-phosphocholine glycerophosphohydrolase | H2O + Glycerophosphocholine => Glycerol-3-phosphate + Choline | cytosol | 3.1.4.2, 3.1.4.46 | - | -
sn-Glycero-3-phosphoethanolamine glycerophosphohydrolase | H2O + Glycerophosphoethanolamine => Glycerol-3-phosphate + Aminoethanol | cytosol | 3.1.4.2, 3.1.4.46 | - | -
CTP:phosphatidate cytidyltransferase | CTP + 1,2-diacyl-sn-glycerol 3-phosphate <=> PPi + CDP-diacylglycerol | cytosol | 2.7.7.41 | - | -
rxn06081 | CDP-diacylglycerol + Phosphatidylglycerol => CMP + Cardiolipin | cytosol | 2.7.8.- | - | -
cardiolipin synthase | 2 Phosphatidylglycerol <=> Glycerol + Cardiolipin | cytosol | 2.7.8.- | - | -
S-Adenosyl-L-methionine:phosphatidyl-N-methylethanolamine | S-Adenosyl-homocysteine + H+ + Lecithin => S-Adenosyl-L-methionine + Phosphatidyl-N-dimethylethanolamine | cytosol | 2.1.1.71 | - | -
S-Adenosyl-L-methionine:phosphatidylethanolamine N-methyltransferase | S-Adenosyl-L-methionine + Phosphatidylethanolamine => S-Adenosyl-homocysteine + H+ + Phosphatidyl-N-methylethanolamine | cytosol | 2.1.1.17 | - | -
S-Adenosyl-L-methionine:phosphatidyl-N-methylethanolamine | S-Adenosyl-L-methionine + Phosphatidyl-N-methylethanolamine <=> S-Adenosyl-homocysteine + Phosphatidyl-N-dimethylethanolamine | cytosol | 2.1.1.71 | - | -

Subsystem: Glycerophospholipid metabolism